SRR9220391.asm1 (Gibbons-Lab/2021_microbiome_course_data): Phosphate and sulfur
Organism: an organism or community that the file does not name
8 reactions and 3 genes.
The model file names no subsystems; reactions are grouped by the subsystem or pathway that their identifiers have in BiGG, VMH, KEGG or MetaCyc, so a group may be only a fragment of its pathway.

1. FMN dependent monooxygenase  ethanesulfonate
   Ethanesulfonate + Flavin mononucleotide reduced C17H21N4O9P + O2 → Acetaldehyde + FMN C17H19N4O9P + H2O + H+ + Sulfite  (cytosol)
   Genes: k141_29_93

2. Sulfite reductase  NADPH2, EC 1.8.1.2
   3 H2O + Hydrogen sulfide + 3 NADP+ ⇌ 5 H+ + 3 NADPH + Sulfite  (cytosol)
   Genes: k141_49_107 or k141_49_108

3. FMN dependent monooxygenase  butanesulfonate
   Butanesulfonate + Flavin mononucleotide reduced C17H21N4O9P + O2 → Butanal + FMN C17H19N4O9P + H2O + H+ + Sulfite  (cytosol)
   Genes: k141_29_93

4. FMN dependent monooxygenase  hexanesulfonate
   Flavin mononucleotide reduced C17H21N4O9P + Hexanesulfonate + O2 → FMN C17H19N4O9P + H2O + H+ + Hexanal + Sulfite  (cytosol)
   Genes: k141_29_93

5. FMN dependent monooxygenase  taurine
   Flavin mononucleotide reduced C17H21N4O9P + O2 + Taurine → Aminoacetaldehyde C2H5NO + FMN C17H19N4O9P + H2O + H+ + Sulfite  (cytosol)
   Genes: k141_29_93

6. FMN dependent monooxygenase  sulfoacetate
   Flavin mononucleotide reduced C17H21N4O9P + O2 + Sulfoacetate → FMN C17H19N4O9P + Glyoxylate + H2O + H+ + Sulfite  (cytosol)
   Genes: k141_29_93

7. FMN dependent monooxygenase  isethionate
   Flavin mononucleotide reduced C17H21N4O9P + Isethionate + O2 → FMN C17H19N4O9P + Glycolaldehyde + H2O + H+ + Sulfite  (cytosol)
   Genes: k141_29_93

8. FmnRD dependent monooxygenase  methanesulfonate
   Flavin mononucleotide reduced C17H21N4O9P + Methanesulfonate + O2 → Formaldehyde + FMN C17H19N4O9P + H2O + H+ + Sulfite  (cytosol)
   Genes: k141_29_93